AGORA2 Prevotella copri ERR1022397: Aminosugar metabolism
Organism: Prevotella copri ERR1022397
12 reactions and 17 genes.
Reactions are grouped by the subsystem they have in other AGORA2 strains.

1. Hexosaminidase, EC 3.2.1.52
   N,N-diacetylchitobiose + H2O <=> 2 N-acetyl-D-glucosamine  (cytoplasm)
   Genes: ERR1022397.contigs.RAST.CDS.2249 or ERR1022397.contigs.RAST.CDS.1016

2. N-Acetylglucosamine 2-Epimerase, EC 5.1.3.8
   N-acetyl-D-glucosamine <=> N-acetyl-D-mannosamine  (cytoplasm)
   Genes: ERR1022397.contigs.RAST.CDS.2095

3. UDP-N-acetyl-D-glucosamine 2-epimerase (Hydrolysis), EC 3.2.1.183, 5.1.3.14, 5.1.3.7
   H2O + UDP-N-acetyl-alpha-D-glucosamine(2-) <=> N-acetyl-D-mannosamine + H+ + UDP  (cytoplasm)
   Genes: ERR1022397.contigs.RAST.CDS.662

4. UDP-N-Acetylglucosamine Diphosphorylase, EC 2.7.7.23
   N-Acetyl-D-glucosamine 1-phosphate + H+ + UTP => Diphosphate + UDP-N-acetyl-alpha-D-glucosamine(2-)  (cytoplasm)

5. UDP-N-acetylglucosamine 2-epimerase, EC 5.1.3.14
   UDP-N-acetyl-alpha-D-glucosamine(2-) <=> UDP-N-acetyl-D-mannosamine  (cytoplasm)
   Genes: ERR1022397.contigs.RAST.CDS.662

6. beta-1,4-N-acetylmannosaminyltransferase, EC 2.4.1.187
   UDP-N-acetyl-D-mannosamine + Undecaprenyl diphospho N-acetyl-glucosamine <=> N-Acetyl-beta-D-mannosaminyl-1,4-N-acetyl-D- glucosaminyldiphosphoundecaprenol + H+ + UDP  (cytoplasm)
   Genes: ERR1022397.contigs.RAST.CDS.251

7. UDP-N-Acetylglucosamine 4-Epimerase, EC 5.1.3.7
   UDP-N-acetyl-alpha-D-glucosamine(2-) <=> UDP-N-acetyl-D-galactosamine(2-)  (cytoplasm)
   Genes: ERR1022397.contigs.RAST.CDS.256 or ERR1022397.contigs.RAST.CDS.1086

8. UDP-N-acetylglucosamine acyltransferase, EC 2.3.1.129
   (R)-3-Hydroxytetradecanoyl-[acyl-carrier protein] + UDP-N-acetyl-alpha-D-glucosamine(2-) <=> acyl carrier protein + UDP-3-O-(3-hydroxytetradecanoyl)-N-acetylglucosamine  (cytoplasm)
   Genes: ERR1022397.contigs.RAST.CDS.1758 or ERR1022397.contigs.RAST.CDS.216

9. UDP-N-acetylglucosamine 1-carboxyvinyltransferase (EC 2.5.1.7)
   Phosphoenolpyruvate + UDP-N-acetyl-alpha-D-glucosamine(2-) <=> phosphate + UDP-N-acetyl-3-O-(1-carboxyvinyl)-D-glucosamine  (cytoplasm)
   Genes: ERR1022397.contigs.RAST.CDS.1569

10. UDPgalactopyranose mutase, EC 5.4.99.9
   UDP-D-galactose(2-) => UDP-D-galacto-1,4-furanose  (cytoplasm)
   Genes: ERR1022397.contigs.RAST.CDS.271 or ERR1022397.contigs.RAST.CDS.2558

11. Glucosamine-6-Phosphate Deaminase, EC 3.5.99.6
   D-Glucosamine 6-phosphate + H2O => D-Fructose 6-phosphate + Ammonium  (cytoplasm)
   Genes: ERR1022397.contigs.RAST.CDS.22 or ERR1022397.contigs.RAST.CDS.1818 or ERR1022397.contigs.RAST.CDS.2257 or ERR1022397.contigs.RAST.CDS.2250

12. Glutamine-Fructose-6-Phosphate Transaminase, EC 2.6.1.16
   D-Fructose 6-phosphate + L-glutamine => D-Glucosamine 6-phosphate + L-glutamate  (cytoplasm)
   Genes: ERR1022397.contigs.RAST.CDS.897